A KEGG organism pathway
Organism: Achromobacter sp. PD1 (Prokaryotes > Bacteria > Betaproteobacteria > Achromobacter)
Derived from the reference map by orthology, which does not show that the pathway is active here.
Only part of this genome's gene assignments is listed here.

Genes:
  dnaK (ACM1PE_01705): molecular chaperone DnaK [K04043]
  groL (ACM1PE_23415): chaperonin GroEL [K04077; EC 5.6.1.7]

This pathway is Integrated stress response (ISR) signaling pathway - Achromobacter sp. PD1.
KEGG pathway acpd04156
Class: Cellular Processes > Cell growth and death
